One subsystem of ML_bin_26_pep (JianfengLiu1/Biohydrogen_GEMs_iMeta), a genome-scale metabolic model of an organism or community that the file does not name: 5 reactions and 4 genes.
The model file names no subsystems; reactions are grouped by the subsystem or pathway that their identifiers have in BiGG, VMH, KEGG or MetaCyc, so a group may be only a fragment of its pathway.

- Cellobiose + H2O -> 2 D-Glucose in the extracellular space. Beta glucosidase  cellobiose (EC 3.2.1.21, 3.2.1.74), encoded by ML_bin_26_GM001674. KEGG R00306, R06104; MetaNetX MNXR96241.
- Alpha L Arabinan + 3 H2O -> 3 L-Arabinose in the extracellular space. Alpha N arabinofuranosidase, encoded by ML_bin_26_GM001159. MetaNetX MNXR100955.
- 2-Methylcitrate <-> Methylisocitrate in the cytosol. Methyl cis aconitase, no gene assigned. MetaNetX MNXR95385.
- Dextrin + 2 H2O -> 2 D-Glucose in the cytosol. Maltodextrin glucosidase  dextrin, encoded by ML_bin_26_GM000221. MetaNetX MNXR101624.
- Beta D glucose 6 phosphate <-> Beta D Glucose 1 phosphate in the cytosol. B phosphoglucomutase (EC 5.4.2.6), encoded by ML_bin_26_GM000812. Rhea 20113, 20114; KEGG R02728; MetaNetX MNXR102549.

Genes: ML_bin_26_GM001674, ML_bin_26_GM001159, ML_bin_26_GM000221, ML_bin_26_GM000812

Subsystem: Carbohydrates and related molecules